# Cardiolipin Biosynthesis CL(a-13:0/19:0/23:0/i-24:0) (SMP0245374)

Organism: Homo sapiens
Category: Metabolite Pathway / Metabolic

## Summary
Cardiolipin (CL) is an important component of the inner mitochondrial membrane where it constitutes about 20% of the total lipid composition. It is essential for the optimal function of numerous enzymes that are involved in mitochondrial energy metabolism (Wikipedia). Cardiolipin biosynthesis occurs mainly in the mitochondria, but there also exists an alternative synthesis route for CDP-diacylglycerol that takes place in the endoplasmic reticulum. This second route may supplement this pathway. All membrane-localized enzymes are coloured dark green in the image. First, dihydroxyacetone phosphate (or glycerone phosphate) from glycolysis is used by the cytosolic enzyme glycerol-3-phosphate dehydrogenase [NAD(+)] to synthesize sn-glycerol 3-phosphate. Second, the mitochondrial outer membrane enzyme glycerol-3-phosphate acyltransferase esterifies an acyl-group to the sn-1 position of sn-glycerol 3-phosphate to form 1-acyl-sn-glycerol 3-phosphate (lysophosphatidic acid or LPA). Third, the enzyme 1-acyl-sn-glycerol-3-phosphate acyltransferase converts LPA into phosphatidic acid (PA or 1,2-diacyl-sn-glycerol 3-phosphate) by esterifying an acyl-group to the sn-2 position of the glycerol backbone. PA is then transferred to the inner mitochondrial membrane to continue cardiolipin synthesis. Fourth, magnesium-dependent phosphatidate cytidylyltransferase catalyzes the conversion of PA into CDP-diacylglycerol. Fifth, CDP-diacylglycerol--glycerol-3-phosphate 3-phosphatidyltransferase synthesizes phosphatidylglycerophosphate (PGP). Sixth, phosphatidylglycerophosphatase and protein-tyrosine phosphatase dephosphorylates PGP to form phosphatidylglycerol (PG). Last, cardiolipin synthase catalyzes the synthesis of cardiolipin by transferring a phosphatidyl group from a second CDP-diacylglycerol to PG. It requires a divalent metal cation cofactor.

## Reactions among these elements
1. Dihydroxyacetone phosphate + NADH => Glycerol 3-phosphate + NAD; catalyst: Glycerol-3-phosphate dehydrogenase [NAD(+)], cytoplasmic (GPD1)
2. Anteisotridecanoyl-CoA + Glycerol 3-phosphate => Coenzyme A + LysoPA(a-13:0/0:0); catalyst: Glycerol-3-phosphate acyltransferase (GPAM)

## Proteins
Glycerol-3-phosphate dehydrogenase [NAD(+)], cytoplasmic (GPD1, P21695); 1-Acyl-sn-glycerol-3-phosphate acyltransferase epsilon (AGPAT5, Q9NUQ2); Phosphatidate cytidylyltransferase 2 (CDS2, O95674); CDP-diacylglycerol--glycerol-3-phosphate 3-phosphatidyltransferase, mitochondrial (PGS1, Q32NB8); Phosphatidylglycerophosphatase and protein-tyrosine phosphatase 1 (PTPMT1, Q8WUK0); Cardiolipin synthase (CRLS1, Q9UJA2); Glycerol-3-phosphate acyltransferase

## Genes in the diagram
GPAM

## Metabolites
Anteisotridecanoyl-CoA; Coenzyme A; Cytidine monophosphate; Cytidine triphosphate; Dihydroxyacetone phosphate; Glycerol 3-phosphate; Hydrogen Ion; LysoPA(a-13:0/0:0); NAD; NADH; Nonadecanoyl-CoA; PG(16:0/16:0); Phosphate; Pyrophosphate; Water

## References
PMID 16678169, PMID 21173190, PMID 22409430, PMID 18238778, PMID 16460752, PMID 24549054, PMID 7772607, PMID 14702039, PMID 17974005